One subsystem of Path2Models BMID000000142288, a genome-scale metabolic model of Riemerella anatipestifer RA-CH-1: 2 reactions and 4 genes.
The model assigns no subsystems; reactions are grouped by the KEGG pathway of their KEGG reaction, so a group may be only a fragment of its pathway. Arrows are two-way because the pipeline did not curate directions.

- H2O + 4-nitrophenyl phosphate <-> H(+) + 4-nitrophenolate + phosphate in the intracellular. 4-Nitrophenyl phosphate phosphohydrolase (EC 3.1.3.1, 3.1.3.2, 3.1.3.41), encoded by B739_0117 or B739_0874 or B739_1430.
- H2O + crotonoyl-CoA(4-) <-> (S)-3-hydroxybutanoyl-CoA(4-) in the intracellular. (S)-3-Hydroxybutanoyl-CoA hydro-lyase (EC 4.2.1.-, 4.2.1.116, 4.2.1.17, 4.2.1.55), encoded by B739_0452.

Subsystem: Aminobenzoate degradation